MCF7_ecModel (SysBioChalmers/EnzymeConstrained_humanModels): Reactions with no subsystem (part 21 of 32)
Organism: Homo sapiens
8118 reactions and 1753 genes.

- 1.69471e-05 prot_Q96I99 [extracellular] + pmet_HMR_8668 [mitochondria] -> GDP [mitochondria] + mesaconyl-CoA [mitochondria] + Pi [mitochondria]. (No3), encoded by SUCLG2.
- 1.69471e-05 prot_Q96I99 [extracellular] + pmet_HMR_4147 [mitochondria] -> GDP [mitochondria] + Pi [mitochondria] + succinyl-CoA [mitochondria]. (No4), encoded by SUCLG2.
- 1.69471e-05 prot_Q96I99 [extracellular] + pmet_HMR_4152 [mitochondria] -> ATP [mitochondria] + CoA [mitochondria] + succinate [mitochondria]. (No3), encoded by SUCLG2.
- 1.69471e-05 prot_Q96I99 [extracellular] + pmet_HMR_8662_REV [mitochondria] -> CoA [mitochondria] + GTP [mitochondria] + itaconate [mitochondria]. (reversible) (No3), encoded by SUCLG2.
- 1.69471e-05 prot_Q96I99 [extracellular] + pmet_HMR_8663_REV [mitochondria] -> ADP [mitochondria] + itaconyl-CoA [mitochondria] + Pi [mitochondria]. (reversible) (No3), encoded by SUCLG2.
- 1.69471e-05 prot_Q96I99 [extracellular] + pmet_HMR_8667_REV [mitochondria] -> ADP [mitochondria] + mesaconyl-CoA [mitochondria] + Pi [mitochondria]. (reversible) (No3), encoded by SUCLG2.
- 1.69471e-05 prot_Q96I99 [extracellular] + pmet_HMR_8668_REV [mitochondria] -> CoA [mitochondria] + GTP [mitochondria] + mesaconate [mitochondria]. (reversible) (No3), encoded by SUCLG2.
- 1.69471e-05 prot_Q96I99 [extracellular] + pmet_HMR_4147_REV [mitochondria] -> CoA [mitochondria] + GTP [mitochondria] + succinate [mitochondria]. (reversible) (No4), encoded by SUCLG2.
- 1.69471e-05 prot_Q96I99 [extracellular] + pmet_HMR_4152_REV [mitochondria] -> ADP [mitochondria] + Pi [mitochondria] + succinyl-CoA [mitochondria]. (reversible) (No3), encoded by SUCLG2.
- -> prot_Q96IV6 in the extracellular. prot_Q96IV6_exchange, encoded by FAXDC2.
- pmet_HMR_1490 [cytosol] + 1.17702e-05 prot_Q96IV6 [extracellular] -> 4alpha-hydroxymethyl-4beta-methyl-5alpha-cholesta-8,24-dien-3beta-ol [cytosol] + H2O [cytosol] + NADP+ [cytosol]. (No2), encoded by FAXDC2.
- 1.17702e-05 prot_Q96IV6 [extracellular] + pmet_HMR_1493 [cytosol] -> 4alpha-formyl-4beta-methyl-5alpha-cholesta-8,24-dien-3beta-ol [cytosol] + 2 H2O [cytosol] + NADP+ [cytosol]. (No2), encoded by FAXDC2.
- 1.17702e-05 prot_Q96IV6 [extracellular] + pmet_HMR_1494 [cytosol] -> 4alpha-carboxy-4beta-methyl-5alpha-cholesta-8,24-dien-3beta-ol [cytosol] + H2O [cytosol] + NADP+ [cytosol]. (No2), encoded by FAXDC2.
- 1.17702e-05 prot_Q96IV6 [extracellular] + pmet_HMR_1502 [cytosol] -> 4alpha-hydroxymethyl-5alpha-cholesta-8,24-dien-3beta-ol [cytosol] + H2O [cytosol] + NADP+ [cytosol]. (No2), encoded by FAXDC2.
- 1.17702e-05 prot_Q96IV6 [extracellular] + pmet_HMR_1503 [cytosol] -> 4alpha-formyl-5alpha-cholesta-8,24-dien-3beta-ol [cytosol] + 2 H2O [cytosol] + NADP+ [cytosol]. (No2), encoded by FAXDC2.
- 1.17702e-05 prot_Q96IV6 [extracellular] + pmet_HMR_1504 [cytosol] -> 4alpha-carboxy-5alpha-cholesta-8,24-dien-3beta-ol [cytosol] + H2O [cytosol] + NADP+ [cytosol]. (No2), encoded by FAXDC2.
- 1.17702e-05 prot_Q96IV6 [extracellular] + pmet_HMR_1543 [cytosol] -> 4alpha-hydroxymethyl-4beta-methyl-5alpha-cholesta-8-en-3beta-ol [cytosol] + H2O [cytosol] + NADP+ [cytosol]. (No2), encoded by FAXDC2.
- 1.17702e-05 prot_Q96IV6 [extracellular] + pmet_HMR_1544 [cytosol] -> 4alpha-formyl-4beta-methyl-5alpha-cholesta-8-en-3beta-ol [cytosol] + 2 H2O [cytosol] + NADP+ [cytosol]. (No2), encoded by FAXDC2.
- 1.17702e-05 prot_Q96IV6 [extracellular] + pmet_HMR_1545 [cytosol] -> 4alpha-carboxy-4beta-methyl-5alpha-cholesta-8-en-3beta-ol [cytosol] + H2O [cytosol] + NADP+ [cytosol]. (No2), encoded by FAXDC2.
- 1.17702e-05 prot_Q96IV6 [extracellular] + pmet_HMR_1548 [cytosol] -> 4alpha-hydroxymethyl-5alpha-cholesta-8-en-3beta-ol [cytosol] + H2O [cytosol] + NADP+ [cytosol]. (No2), encoded by FAXDC2.
- 1.17702e-05 prot_Q96IV6 [extracellular] + pmet_HMR_1549 [cytosol] -> 4alpha-formyl-5alpha-cholesta-8-en-3beta-ol [cytosol] + 2 H2O [cytosol] + NADP+ [cytosol]. (No2), encoded by FAXDC2.
- 1.17702e-05 prot_Q96IV6 [extracellular] + pmet_HMR_1550 [cytosol] -> 4alpha-carboxy-5alpha-cholesta-8-en-3beta-ol [cytosol] + H2O [cytosol] + NADP+ [cytosol]. (No2), encoded by FAXDC2.
- -> prot_Q96KB5 in the extracellular. prot_Q96KB5_exchange, encoded by PBK.
- pmet_HMR_7617 [cytosol] + 0.00326797 prot_Q96KB5 [extracellular] -> tyrosine-phosphate [cytosol] + ADP [cytosol]. (No52), encoded by PBK.
- 0.00326797 prot_Q96KB5 [extracellular] + pmet_HMR_9577 [cytosol] -> ADP [cytosol] + phosphoprotein [cytosol]. (No229), encoded by PBK.
- -> prot_Q96KP4 in the extracellular. prot_Q96KP4_exchange, encoded by CNDP2.
- -> prot_Q96KQ7 in the extracellular. prot_Q96KQ7_exchange, encoded by EHMT2.
- pmet_HMR_6975 [cytosol] + 3.15657e-06 prot_Q96KQ7 [extracellular] -> N6-methyl-L-lysine [cytosol] + SAH [cytosol]. (No24), encoded by EHMT2.
- 3.15657e-06 prot_Q96KQ7 [extracellular] + pmet_HMR_6976 [cytosol] -> N6,N6-dimethyl-L-lysine [cytosol] + SAH [cytosol]. (No24), encoded by EHMT2.
- 3.15657e-06 prot_Q96KQ7 [extracellular] + pmet_HMR_6977 [cytosol] -> N6,N6,N6-trimethyl-L-lysine [cytosol] + SAH [cytosol]. (No24), encoded by EHMT2.
- -> prot_Q96L34 in the extracellular. prot_Q96L34_exchange, encoded by MARK4.
- pmet_HMR_9577 [cytosol] + 1.73611 prot_Q96L34 [extracellular] -> ADP [cytosol] + phosphoprotein [cytosol]. (No6), encoded by MARK4.
- -> prot_Q96L73 in the extracellular. prot_Q96L73_exchange, encoded by NSD1.
- pmet_HMR_6975 [cytosol] + 0.0455373 prot_Q96L73 [extracellular] -> N6-methyl-L-lysine [cytosol] + SAH [cytosol]. (No17), encoded by NSD1.
- 0.0455373 prot_Q96L73 [extracellular] + pmet_HMR_6976 [cytosol] -> N6,N6-dimethyl-L-lysine [cytosol] + SAH [cytosol]. (No17), encoded by NSD1.
- 0.0455373 prot_Q96L73 [extracellular] + pmet_HMR_6977 [cytosol] -> N6,N6,N6-trimethyl-L-lysine [cytosol] + SAH [cytosol]. (No17), encoded by NSD1.
- -> prot_Q96M32 in the extracellular. prot_Q96M32_exchange, encoded by AK7.
- pmet_HMR_4002 [cytosol] + 7.09522e-07 prot_Q96M32 [extracellular] -> AMP [cytosol] + ATP [cytosol]. (No4), encoded by AK7.
- 7.09522e-07 prot_Q96M32 [extracellular] + pmet_HMR_4004 [mitochondria] -> AMP [mitochondria] + ATP [mitochondria]. (No4), encoded by AK7.
- 3.54761e-07 prot_Q96M32 [extracellular] + pmet_HMR_4480 [cytosol] -> ATP [cytosol] + dAMP [cytosol]. (No7), encoded by AK7.
- 3.15836e-07 prot_Q96M32 [extracellular] + pmet_HMR_4002_REV [cytosol] -> 2 ADP [cytosol]. (reversible) (No4), encoded by AK7.
- 3.15836e-07 prot_Q96M32 [extracellular] + pmet_HMR_4004_REV [mitochondria] -> 2 ADP [mitochondria]. (reversible) (No4), encoded by AK7.
- 3.15836e-07 prot_Q96M32 [extracellular] + pmet_HMR_4480_REV [cytosol] -> ADP [cytosol] + dADP [cytosol]. (reversible) (No7), encoded by AK7.
- -> prot_Q96M60 in the extracellular. prot_Q96M60_exchange, encoded by FAM227B.
- pmet_HMR_4414 [cytosol] + 3.19285e-05 prot_Q96M60 [extracellular] -> ADP [cytosol] + galactose-1-phosphate [cytosol]. (No3), encoded by FAM227B.
- -> prot_Q96MI6 in the extracellular. prot_Q96MI6_exchange, encoded by PPM1M.
- pmet_HMR_9578 [cytosol] + 1.63399e-06 prot_Q96MI6 [extracellular] -> [protein] [cytosol] + Pi [cytosol]. (No47), encoded by PPM1M.
- -> prot_Q96N66 in the extracellular. prot_Q96N66_exchange, encoded by MBOAT7.
- pmet_HMR_0158 [mitochondria] + 1.85185e-05 prot_Q96N66 [extracellular] -> butyryl-CoA [cytosol] + L-carnitine [mitochondria]. (No5), encoded by MBOAT7.
- 1.85185e-05 prot_Q96N66 [extracellular] + pmet_HMR_0158_REV [cytosol] -> butyryl-CoA [mitochondria] + L-carnitine [cytosol]. (reversible) (No5), encoded by MBOAT7.
- -> prot_Q96PD7 in the extracellular. prot_Q96PD7_exchange, encoded by DGAT2.
- pmet_HMR_0605 [cytosol] + 0.031746 prot_Q96PD7 [extracellular] -> CoA [cytosol] + TAG-LD pool [cytosol]. (No1), encoded by DGAT2.
- -> prot_Q96PE3 in the extracellular. prot_Q96PE3_exchange, encoded by INPP4A.
- pmet_HMR_6549 [cytosol] + 2.86074e-07 prot_Q96PE3 [extracellular] -> 1-phosphatidyl-1D-myo-inositol-3-phosphate [cytosol] + Pi [cytosol]. (No1), encoded by INPP4A.
- 2.86074e-07 prot_Q96PE3 [extracellular] + pmet_HMR_6570 [cytosol] -> 1D-myo-inositol-3-phosphate [cytosol] + Pi [cytosol]. (No1), encoded by INPP4A.
- -> prot_Q96PE7 in the extracellular. prot_Q96PE7_exchange, encoded by MCEE.
- -> prot_Q96PY6 in the extracellular. prot_Q96PY6_exchange, encoded by NEK1.
- pmet_HMR_9577 [cytosol] + 1.73611 prot_Q96PY6 [extracellular] -> ADP [cytosol] + phosphoprotein [cytosol]. (No159), encoded by NEK1.
- -> prot_Q96Q04 in the extracellular. prot_Q96Q04_exchange, encoded by LMTK3.
- pmet_HMR_7617 [cytosol] + 1.73611 prot_Q96Q04 [extracellular] -> tyrosine-phosphate [cytosol] + ADP [cytosol]. (No37), encoded by LMTK3.
- -> prot_Q96Q15 in the extracellular. prot_Q96Q15_exchange, encoded by SMG1.
- pmet_HMR_9577 [cytosol] + 1.73611 prot_Q96Q15 [extracellular] -> ADP [cytosol] + phosphoprotein [cytosol]. (No195), encoded by SMG1.
- -> prot_Q96QT4 in the extracellular. prot_Q96QT4_exchange, encoded by TRPM7.
- pmet_HMR_9577 [cytosol] + 1.73611 prot_Q96QT4 [extracellular] -> ADP [cytosol] + phosphoprotein [cytosol]. (No57), encoded by TRPM7.
- -> prot_Q96RG2 in the extracellular. prot_Q96RG2_exchange, encoded by PASK.
- pmet_HMR_9577 [cytosol] + 1.73611 prot_Q96RG2 [extracellular] -> ADP [cytosol] + phosphoprotein [cytosol]. (No110), encoded by PASK.
- -> prot_Q96RP9 in the extracellular. prot_Q96RP9_exchange, encoded by GFM1.
- pmet_HMR_4136 + 0.00015873 prot_Q96RP9 -> GDP + Pi in the extracellular. (No11), encoded by GFM1.
- -> prot_Q96RQ3 in the extracellular. prot_Q96RQ3_exchange, encoded by MCCC1.
- pmet_HMR_3773 [mitochondria] + 6.94444e-05 prot_Q96RQ3 [extracellular] -> 3-methylglutaconyl-CoA [mitochondria] + ADP [mitochondria] + Pi [mitochondria]. (No1), encoded by MCCC1.
- -> prot_Q96RR4 in the extracellular. prot_Q96RR4_exchange, encoded by CAMKK2.
- pmet_HMR_9577 [cytosol] + 2.80584e-05 prot_Q96RR4 [extracellular] -> ADP [cytosol] + phosphoprotein [cytosol]. (No94), encoded by CAMKK2.
- -> prot_Q96RU7 in the extracellular. prot_Q96RU7_exchange, encoded by TRIB3.
- pmet_HMR_0025 [nucleus] + 2.04549e-06 prot_Q96RU7 [extracellular] -> activation-ppara [cytosol]. (No2), encoded by TRIB3.
- -> prot_Q96S38 in the extracellular. prot_Q96S38_exchange, encoded by RPS6KC1.
- pmet_HMR_9577 [cytosol] + 1.73611 prot_Q96S38 [extracellular] -> ADP [cytosol] + phosphoprotein [cytosol]. (No154), encoded by RPS6KC1.
- -> prot_Q96S44 in the extracellular. prot_Q96S44_exchange, encoded by TP53RK.
- pmet_HMR_9577 [cytosol] + 1.73611 prot_Q96S44 [extracellular] -> ADP [cytosol] + phosphoprotein [cytosol]. (No240), encoded by TP53RK.
- -> prot_Q96S53 in the extracellular. prot_Q96S53_exchange, encoded by TESK2.
- pmet_HMR_7617 [cytosol] + 5.29101e-05 prot_Q96S53 [extracellular] -> tyrosine-phosphate [cytosol] + ADP [cytosol]. (No11), encoded by TESK2.
- 5.29101e-05 prot_Q96S53 [extracellular] + pmet_HMR_9577 [cytosol] -> ADP [cytosol] + phosphoprotein [cytosol]. (No33), encoded by TESK2.
- -> prot_Q96SB4 in the extracellular. prot_Q96SB4_exchange, encoded by SRPK1.
- pmet_HMR_9577 [cytosol] + 1.73611 prot_Q96SB4 [extracellular] -> ADP [cytosol] + phosphoprotein [cytosol]. (No59), encoded by SRPK1.
- -> prot_Q96SQ9 in the extracellular. prot_Q96SQ9_exchange, encoded by CYP2S1.
- pmet_HMR_7940 [endoplasmic reticulum] + 2.17865e-05 prot_Q96SQ9 [extracellular] -> estrone [endoplasmic reticulum] + formate [endoplasmic reticulum] + 2 H2O [endoplasmic reticulum] + NADP+ [endoplasmic reticulum]. (No7), encoded by CYP2S1.
- 2.17865e-05 prot_Q96SQ9 [extracellular] + pmet_HMR_7941 [endoplasmic reticulum] -> estradiol-17beta [endoplasmic reticulum] + formate [endoplasmic reticulum] + 2 H2O [endoplasmic reticulum] + NADP+ [endoplasmic reticulum]. (No7), encoded by CYP2S1.
- 2.17865e-05 prot_Q96SQ9 [extracellular] + pmet_HMR_6657 [cytosol] -> 18-hydroxy-all-trans-retinoate [cytosol] + H2O [cytosol] + NADP+ [cytosol]. (No7), encoded by CYP2S1.
- 2.17865e-05 prot_Q96SQ9 [extracellular] + pmet_HMR_6658 [endoplasmic reticulum] -> 18-hydroxy-all-trans-retinoate [endoplasmic reticulum] + H2O [endoplasmic reticulum] + NADP+ [endoplasmic reticulum]. (No7), encoded by CYP2S1.
- -> prot_Q96T68 in the extracellular. prot_Q96T68_exchange, encoded by SETDB2.
- pmet_HMR_6975 [cytosol] + 0.0455373 prot_Q96T68 [extracellular] -> N6-methyl-L-lysine [cytosol] + SAH [cytosol]. (No11), encoded by SETDB2.
- 0.0455373 prot_Q96T68 [extracellular] + pmet_HMR_6976 [cytosol] -> N6,N6-dimethyl-L-lysine [cytosol] + SAH [cytosol]. (No11), encoded by SETDB2.
- 0.0455373 prot_Q96T68 [extracellular] + pmet_HMR_6977 [cytosol] -> N6,N6,N6-trimethyl-L-lysine [cytosol] + SAH [cytosol]. (No11), encoded by SETDB2.
- -> prot_Q99437 in the extracellular. prot_Q99437_exchange, encoded by ATP6V0B.
- pmet_HMR_6916 [mitochondria] + 1.16713e-06 prot_Q99437 [extracellular] -> ATP [mitochondria] + 4 H+ [mitochondria] + H2O [mitochondria]. (No60), encoded by ATP6V0B.
- -> prot_Q99447 in the extracellular. prot_Q99447_exchange, encoded by PCYT2.
- -> prot_Q99487 in the extracellular. prot_Q99487_exchange, encoded by PAFAH2.
- pmet_HMR_7611 [cytosol] + 7.50751e-06 prot_Q99487 [extracellular] -> 1-organyl-2-lyso-sn-glycero-3-phosphocholine [cytosol] + acetate [cytosol]. (No3), encoded by PAFAH2.
- -> prot_Q99504 in the extracellular. prot_Q99504_exchange, encoded by EYA3.
- pmet_HMR_7618 [cytosol] + 1.07666e-06 prot_Q99504 [extracellular] -> L-tyrosine [cytosol] + Pi [cytosol]. (No42), encoded by EYA3.
- -> prot_Q99519 in the extracellular. prot_Q99519_exchange, encoded by NEU1.
- pmet_HMR_0825 [cytosol] + 1.20773e-05 prot_Q99519 [extracellular] -> LacCer pool [cytosol] + N-acetylneuraminate [cytosol]. (No2), encoded by NEU1.
- 1.20773e-05 prot_Q99519 [extracellular] + pmet_HMR_0838 [cytosol] -> GM1 [cytosol] + N-acetylneuraminate [cytosol]. (No2), encoded by NEU1.
- 1.20773e-05 prot_Q99519 [extracellular] + pmet_HMR_0845 [cytosol] -> GD1b [cytosol] + N-acetylneuraminate [cytosol]. (No2), encoded by NEU1.
- 1.20773e-05 prot_Q99519 [extracellular] + pmet_HMR_0847 [cytosol] -> GT1b [cytosol] + N-acetylneuraminate [cytosol]. (No2), encoded by NEU1.
- 1.20773e-05 prot_Q99519 [extracellular] + pmet_HMR_0850 [cytosol] -> GA2 [cytosol] + N-acetylneuraminate [cytosol]. (No2), encoded by NEU1.
- -> prot_Q99541 in the extracellular. prot_Q99541_exchange, encoded by PLIN2.
- pmet_HMR_0025 [nucleus] + 2.04549e-06 prot_Q99541 [extracellular] -> activation-ppara [cytosol]. (No7), encoded by PLIN2.
- 6.61376e-11 prot_Q99541 [extracellular] + pmet_HMR_0030 [cytosol] -> activation-ppara [nucleus]. (No11), encoded by PLIN2.
- -> prot_Q99558 in the extracellular. prot_Q99558_exchange, encoded by MAP3K14.
- pmet_HMR_9577 [cytosol] + 0.00106838 prot_Q99558 [extracellular] -> ADP [cytosol] + phosphoprotein [cytosol]. (No3), encoded by MAP3K14.
- -> prot_Q99567 in the extracellular. prot_Q99567_exchange, encoded by NUP88.
- pmet_HMR_7796 [cytosol] + 7.01459e-10 prot_Q99567 [extracellular] -> UTP [nucleus]. (No7), encoded by NUP88.
- 7.01459e-10 prot_Q99567 [extracellular] + pmet_HMR_7796_REV [nucleus] -> UTP [cytosol]. (reversible) (No7), encoded by NUP88.
- -> prot_Q99570 in the extracellular. prot_Q99570_exchange, encoded by PIK3R4.
- pmet_HMR_9577 [cytosol] + 1.73611 prot_Q99570 [extracellular] -> ADP [cytosol] + phosphoprotein [cytosol]. (No271), encoded by PIK3R4.
- -> prot_Q99638 in the extracellular. prot_Q99638_exchange, encoded by RAD9A.
- pmet_HMR_7163 [cytosol] + 0.00106428 prot_Q99638 [extracellular] -> 0.3 dAMP [cytosol] + 0.2 dCMP [cytosol] + 0.2 dGMP [cytosol] + 0.3 dTMP [cytosol]. (No2), encoded by RAD9A.
- 0.00106428 prot_Q99638 [extracellular] + pmet_HMR_7164 [cytosol] -> 0.18 AMP [cytosol] + 0.3 CMP [cytosol] + 0.34 GMP [cytosol] + 0.18 UMP [cytosol]. (No2), encoded by RAD9A.
- -> prot_Q99640 in the extracellular. prot_Q99640_exchange, encoded by PKMYT1.
- pmet_HMR_9577 [cytosol] + 1.73611 prot_Q99640 [extracellular] -> ADP [cytosol] + phosphoprotein [cytosol]. (No131), encoded by PKMYT1.
- -> prot_Q99643 in the extracellular. prot_Q99643_exchange, encoded by SDHC.
- pmet_HMR_4652 [mitochondria] + 3.48967e-06 prot_Q99643 [extracellular] -> succinate [mitochondria] + ubiquinone [mitochondria]. (No3), encoded by SDHC.
- 3.48967e-06 prot_Q99643 [extracellular] + pmet_HMR_8743 [mitochondria] -> FAD [mitochondria] + succinate [mitochondria]. (No3), encoded by SDHC.
- 3.4125e-06 prot_Q99643 [extracellular] + pmet_HMR_6911 [mitochondria] -> FAD [mitochondria] + ubiquinol [mitochondria]. (No3), encoded by SDHC.
- 1.66334e-06 prot_Q99643 [extracellular] + pmet_HMR_4652_REV [mitochondria] -> fumarate [mitochondria] + ubiquinol [mitochondria]. (reversible) (No3), encoded by SDHC.
- 1.66334e-06 prot_Q99643 [extracellular] + pmet_HMR_8743_REV [mitochondria] -> FADH2 [mitochondria] + fumarate [mitochondria]. (reversible) (No3), encoded by SDHC.
- 3.4125e-06 prot_Q99643 [extracellular] + pmet_HMR_6911_REV [mitochondria] -> FADH2 [mitochondria] + ubiquinone [mitochondria]. (reversible) (No3), encoded by SDHC.
- -> prot_Q99683 in the extracellular. prot_Q99683_exchange, encoded by MAP3K5.
- pmet_HMR_9577 [cytosol] + 0.00106838 prot_Q99683 [extracellular] -> ADP [cytosol] + phosphoprotein [cytosol]. (No272), encoded by MAP3K5.
- -> prot_Q99685 in the extracellular. prot_Q99685_exchange, encoded by MGLL.
- pmet_HMR_0679 [cytosol] + 0.000245821 prot_Q99685 [extracellular] -> fatty acid-LD-TG1 pool [cytosol] + glycerol [cytosol]. (No1), encoded by MGLL.
- 0.000245821 prot_Q99685 [extracellular] + pmet_HMR_0681 [cytosol] -> fatty acid-LD-PE pool [cytosol] + glycerol [cytosol]. (No1), encoded by MGLL.
- 0.000245821 prot_Q99685 [extracellular] + pmet_HMR_0684 [cytosol] -> fatty acid-LD-SM pool [cytosol] + glycerol [cytosol]. (No1), encoded by MGLL.
- -> prot_Q99707 in the extracellular. prot_Q99707_exchange, encoded by MTR.
- -> prot_Q99714 in the extracellular. prot_Q99714_exchange, encoded by HSD17B10.
- pmet_HMR_3166 [mitochondria] + 1.52877e-07 prot_Q99714 [extracellular] -> acetoacetyl-CoA [mitochondria] + H+ [mitochondria] + NADH [mitochondria]. (No1), encoded by HSD17B10.
- 1.52877e-07 prot_Q99714 [extracellular] + pmet_HMR_3757 [mitochondria] -> 2-methyl-3-oxopropanoate [mitochondria] + H+ [mitochondria] + NADH [mitochondria]. (No1), encoded by HSD17B10.
- 1.52877e-07 prot_Q99714 [extracellular] + pmet_HMR_3823 [mitochondria] -> 2-methylacetoacetyl-CoA [mitochondria] + H+ [mitochondria] + NADH [mitochondria]. (No1), encoded by HSD17B10.
- 1.52877e-07 prot_Q99714 [extracellular] + pmet_HMR_3450 [mitochondria] -> 3-oxo-dihomo-gamma-linolenoyl-CoA [mitochondria] + H+ [mitochondria] + NADH [mitochondria]. (No1), encoded by HSD17B10.
- 1.52877e-07 prot_Q99714 [extracellular] + pmet_HMR_3454 [mitochondria] -> 3-oxo-(6Z,9Z,12Z)-octadecatrienoyl-CoA [mitochondria] + H+ [mitochondria] + NADH [mitochondria]. (No1), encoded by HSD17B10.
- 1.52877e-07 prot_Q99714 [extracellular] + pmet_HMR_3109 [mitochondria] -> 3-oxodocosanoyl-CoA [mitochondria] + H+ [mitochondria] + NADH [mitochondria]. (No1), encoded by HSD17B10.
- 1.52877e-07 prot_Q99714 [extracellular] + pmet_HMR_3113 [mitochondria] -> 3-oxoeicosanoyl-CoA [mitochondria] + H+ [mitochondria] + NADH [mitochondria]. (No1), encoded by HSD17B10.
- 1.52877e-07 prot_Q99714 [extracellular] + pmet_HMR_3117 [mitochondria] -> 3-oxooctadecanoyl-CoA [mitochondria] + H+ [mitochondria] + NADH [mitochondria]. (No1), encoded by HSD17B10.
- 1.52877e-07 prot_Q99714 [extracellular] + pmet_HMR_3123 [mitochondria] -> 3-oxopalmitoyl-CoA [mitochondria] + H+ [mitochondria] + NADH [mitochondria]. (No1), encoded by HSD17B10.
- 1.52877e-07 prot_Q99714 [extracellular] + pmet_HMR_3130 [mitochondria] -> 3-oxotetradecanoyl-CoA [mitochondria] + H+ [mitochondria] + NADH [mitochondria]. (No1), encoded by HSD17B10.
- 1.52877e-07 prot_Q99714 [extracellular] + pmet_HMR_3137 [mitochondria] -> 3-oxododecanoyl-CoA [mitochondria] + H+ [mitochondria] + NADH [mitochondria]. (No1), encoded by HSD17B10.
- 1.52877e-07 prot_Q99714 [extracellular] + pmet_HMR_3144 [mitochondria] -> 3-oxodecanoyl-CoA [mitochondria] + H+ [mitochondria] + NADH [mitochondria]. (No1), encoded by HSD17B10.
- 1.52877e-07 prot_Q99714 [extracellular] + pmet_HMR_3151 [mitochondria] -> 3-oxooctanoyl-CoA [mitochondria] + H+ [mitochondria] + NADH [mitochondria]. (No1), encoded by HSD17B10.
- 1.52877e-07 prot_Q99714 [extracellular] + pmet_HMR_3158 [mitochondria] -> 3-oxohexanoyl-CoA [mitochondria] + H+ [mitochondria] + NADH [mitochondria]. (No1), encoded by HSD17B10.
- 9.17263e-07 prot_Q99714 [extracellular] + pmet_HMR_3398 [mitochondria] -> 7 acetyl-CoA [mitochondria] + 5 FADH2 [mitochondria] + 6 H+ [mitochondria] + 6 NADH [mitochondria]. (No2), encoded by HSD17B10.
- 1.22302e-06 prot_Q99714 [extracellular] + pmet_HMR_3406 [mitochondria] -> 9 acetyl-CoA [mitochondria] + 7 FADH2 [mitochondria] + 8 H+ [mitochondria] + 8 NADH [mitochondria]. (No2), encoded by HSD17B10.
- 1.22302e-06 prot_Q99714 [extracellular] + pmet_HMR_3407 [mitochondria] -> 9 acetyl-CoA [mitochondria] + 7 FADH2 [mitochondria] + 8 H+ [mitochondria] + 8 NADH [mitochondria]. (No2), encoded by HSD17B10.
- 1.22302e-06 prot_Q99714 [extracellular] + pmet_HMR_3408 [mitochondria] -> 9 acetyl-CoA [mitochondria] + 7 FADH2 [mitochondria] + 8 H+ [mitochondria] + 8 NADH [mitochondria]. (No2), encoded by HSD17B10.
- 1.22302e-06 prot_Q99714 [extracellular] + pmet_HMR_3409 [mitochondria] -> 9 acetyl-CoA [mitochondria] + 6 FADH2 [mitochondria] + 8 H+ [mitochondria] + 8 NADH [mitochondria]. (No2), encoded by HSD17B10.
- 1.37589e-06 prot_Q99714 [extracellular] + pmet_HMR_3411 [mitochondria] -> 10 acetyl-CoA [mitochondria] + 8 FADH2 [mitochondria] + 9 H+ [mitochondria] + 9 NADH [mitochondria]. (No2), encoded by HSD17B10.
- 1.37589e-06 prot_Q99714 [extracellular] + pmet_HMR_3413 [mitochondria] -> 10 acetyl-CoA [mitochondria] + 7 FADH2 [mitochondria] + 9 H+ [mitochondria] + 9 NADH [mitochondria]. (No2), encoded by HSD17B10.
- 1.37589e-06 prot_Q99714 [extracellular] + pmet_HMR_3414 [mitochondria] -> 10 acetyl-CoA [mitochondria] + 6 FADH2 [mitochondria] + 9 H+ [mitochondria] + 9 NADH [mitochondria]. (No2), encoded by HSD17B10.
- 1.52877e-06 prot_Q99714 [extracellular] + pmet_HMR_3416 [mitochondria] -> 11 acetyl-CoA [mitochondria] + 9 FADH2 [mitochondria] + 10 H+ [mitochondria] + 10 NADH [mitochondria]. (No2), encoded by HSD17B10.
- 1.52877e-06 prot_Q99714 [extracellular] + pmet_HMR_3421 [mitochondria] -> 11 acetyl-CoA [mitochondria] + 6 FADH2 [mitochondria] + 10 H+ [mitochondria] + 10 NADH [mitochondria]. (No2), encoded by HSD17B10.
- 1.52877e-06 prot_Q99714 [extracellular] + pmet_HMR_3422 [mitochondria] -> 11 acetyl-CoA [mitochondria] + 5 FADH2 [mitochondria] + 10 H+ [mitochondria] + 10 NADH [mitochondria]. (No2), encoded by HSD17B10.
- 1.37589e-06 prot_Q99714 [extracellular] + pmet_HMR_3423 [mitochondria] -> 10 acetyl-CoA [mitochondria] + 7 FADH2 [mitochondria] + 9 H+ [mitochondria] + 9 NADH [mitochondria]. (No2), encoded by HSD17B10.
- 1.52877e-06 prot_Q99714 [extracellular] + pmet_HMR_3424 [mitochondria] -> 11 acetyl-CoA [mitochondria] + 8 FADH2 [mitochondria] + 10 H+ [mitochondria] + 10 NADH [mitochondria]. (No2), encoded by HSD17B10.
- 1.52877e-06 prot_Q99714 [extracellular] + pmet_HMR_3425 [mitochondria] -> 11 acetyl-CoA [mitochondria] + 7 FADH2 [mitochondria] + 10 H+ [mitochondria] + 10 NADH [mitochondria]. (No2), encoded by HSD17B10.
- 1.22302e-06 prot_Q99714 [extracellular] + pmet_HMR_3426 [mitochondria] -> 9 acetyl-CoA [mitochondria] + 5 FADH2 [mitochondria] + 8 H+ [mitochondria] + 8 NADH [mitochondria]. (No2), encoded by HSD17B10.
- 1.22302e-06 prot_Q99714 [extracellular] + pmet_HMR_9719 [mitochondria] -> 9 acetyl-CoA [mitochondria] + 4 FADH2 [mitochondria] + 8 H+ [mitochondria] + 8 NADH [mitochondria]. (No2), encoded by HSD17B10.
- 1.37589e-06 prot_Q99714 [extracellular] + pmet_HMR_3427 [mitochondria] -> 10 acetyl-CoA [mitochondria] + 5 FADH2 [mitochondria] + 9 H+ [mitochondria] + 9 NADH [mitochondria]. (No2), encoded by HSD17B10.
- 1.37589e-06 prot_Q99714 [extracellular] + pmet_HMR_3428 [mitochondria] -> 10 acetyl-CoA [mitochondria] + 4 FADH2 [mitochondria] + 9 H+ [mitochondria] + 9 NADH [mitochondria]. (No2), encoded by HSD17B10.
- 1.52877e-06 prot_Q99714 [extracellular] + pmet_HMR_3429 [mitochondria] -> 11 acetyl-CoA [mitochondria] + 5 FADH2 [mitochondria] + 10 H+ [mitochondria] + 10 NADH [mitochondria]. (No2), encoded by HSD17B10.
- 1.52877e-06 prot_Q99714 [extracellular] + pmet_HMR_3430 [mitochondria] -> 11 acetyl-CoA [mitochondria] + 4 FADH2 [mitochondria] + 10 H+ [mitochondria] + 10 NADH [mitochondria]. (No2), encoded by HSD17B10.
- 1.37589e-06 prot_Q99714 [extracellular] + pmet_HMR_3431 [mitochondria] -> 10 acetyl-CoA [mitochondria] + 6 FADH2 [mitochondria] + 9 H+ [mitochondria] + 9 NADH [mitochondria]. (No2), encoded by HSD17B10.
- 1.52877e-06 prot_Q99714 [extracellular] + pmet_HMR_3432 [mitochondria] -> 11 acetyl-CoA [mitochondria] + 7 FADH2 [mitochondria] + 10 H+ [mitochondria] + 10 NADH [mitochondria]. (No2), encoded by HSD17B10.
- 1.52877e-06 prot_Q99714 [extracellular] + pmet_HMR_3433 [mitochondria] -> 11 acetyl-CoA [mitochondria] + 6 FADH2 [mitochondria] + 10 H+ [mitochondria] + 10 NADH [mitochondria]. (No2), encoded by HSD17B10.
- 1.52877e-07 prot_Q99714 [extracellular] + pmet_HMR_3172 [mitochondria] -> 3-oxoheneicosanoyl-CoA [mitochondria] + H+ [mitochondria] + NADH [mitochondria]. (No1), encoded by HSD17B10.
- 1.52877e-07 prot_Q99714 [extracellular] + pmet_HMR_3176 [mitochondria] -> 3-oxononadecanoyl-CoA [mitochondria] + H+ [mitochondria] + NADH [mitochondria]. (No1), encoded by HSD17B10.
- 1.52877e-07 prot_Q99714 [extracellular] + pmet_HMR_3180 [mitochondria] -> 3-oxoheptadecanoyl-CoA [mitochondria] + H+ [mitochondria] + NADH [mitochondria]. (No1), encoded by HSD17B10.
- 1.52877e-07 prot_Q99714 [extracellular] + pmet_HMR_3184 [mitochondria] -> 3-oxopentadecanoyl-CoA [mitochondria] + H+ [mitochondria] + NADH [mitochondria]. (No1), encoded by HSD17B10.
- 1.52877e-07 prot_Q99714 [extracellular] + pmet_HMR_3188 [mitochondria] -> 3-oxotridecanoyl-CoA [mitochondria] + H+ [mitochondria] + NADH [mitochondria]. (No1), encoded by HSD17B10.
- 1.52877e-07 prot_Q99714 [extracellular] + pmet_HMR_3192 [mitochondria] -> 3-oxoundecanoyl-CoA [mitochondria] + H+ [mitochondria] + NADH [mitochondria]. (No1), encoded by HSD17B10.
- 1.52877e-07 prot_Q99714 [extracellular] + pmet_HMR_3196 [mitochondria] -> 3-oxononanoyl-CoA [mitochondria] + H+ [mitochondria] + NADH [mitochondria]. (No1), encoded by HSD17B10.
- 1.52877e-07 prot_Q99714 [extracellular] + pmet_HMR_3200 [mitochondria] -> 3-oxoheptanoyl-CoA [mitochondria] + H+ [mitochondria] + NADH [mitochondria]. (No1), encoded by HSD17B10.
- 1.52877e-07 prot_Q99714 [extracellular] + pmet_HMR_3204 [mitochondria] -> 3-oxopentanoyl-CoA [mitochondria] + H+ [mitochondria] + NADH [mitochondria]. (No1), encoded by HSD17B10.
- 1.52877e-07 prot_Q99714 [extracellular] + pmet_HMR_3242 [mitochondria] -> 3-oxo-13-cis-eicosenoyl-CoA [mitochondria] + H+ [mitochondria] + NADH [mitochondria]. (No1), encoded by HSD17B10.
- 1.52877e-07 prot_Q99714 [extracellular] + pmet_HMR_3246 [mitochondria] -> 3-oxo-11-cis-octadecenoyl-CoA [mitochondria] + H+ [mitochondria] + NADH [mitochondria]. (No1), encoded by HSD17B10.
- 1.52877e-07 prot_Q99714 [extracellular] + pmet_HMR_3254 [mitochondria] -> 3-oxopalmitoleoyl-CoA [mitochondria] + H+ [mitochondria] + NADH [mitochondria]. (No1), encoded by HSD17B10.
- 1.52877e-07 prot_Q99714 [extracellular] + pmet_HMR_3262 [mitochondria] -> 3-oxomyrist-7-enoyl-CoA [mitochondria] + H+ [mitochondria] + NADH [mitochondria]. (No1), encoded by HSD17B10.
- -> prot_Q99743 in the extracellular. prot_Q99743_exchange, encoded by NPAS2.
- pmet_HMR_0025 [nucleus] + 2.04549e-06 prot_Q99743 [extracellular] -> activation-ppara [cytosol]. (No8), encoded by NPAS2.
- -> prot_Q99755 in the extracellular. prot_Q99755_exchange, encoded by PIP5K1A.
- pmet_HMR_6551 [cytosol] + 0.000601055 prot_Q99755 [extracellular] -> ADP [cytosol] + phosphatidylinositol-4,5-bisphosphate [cytosol]. (No1), encoded by PIP5K1A.
- 0.000601055 prot_Q99755 [extracellular] + pmet_HMR_6579 [cytosol] -> 1-phosphatidyl-1D-myo-inositol-5-phosphate [cytosol] + ADP [cytosol]. (No1), encoded by PIP5K1A.
- 0.000601055 prot_Q99755 [extracellular] + pmet_HMR_6581 [endoplasmic reticulum] -> 1-phosphatidyl-1D-myo-inositol-5-phosphate [endoplasmic reticulum] + ADP [endoplasmic reticulum]. (No1), encoded by PIP5K1A.
- 0.000601055 prot_Q99755 [extracellular] + pmet_HMR_6592 [cytosol] -> ADP [cytosol] + phosphatidylinositol-3,4,5-trisphosphate [cytosol]. (No1), encoded by PIP5K1A.
- 0.000601055 prot_Q99755 [extracellular] + pmet_HMR_6595 [cytosol] -> ADP [cytosol] + phosphatidylinositol-3,4,5-trisphosphate [cytosol]. (No1), encoded by PIP5K1A.
- 0.000601055 prot_Q99755 [extracellular] + pmet_HMR_8813 [cytosol] -> 1-phosphatidyl-1D-myo-inositol-3,4-bisphosphate [cytosol] + ADP [cytosol]. (No1), encoded by PIP5K1A.
- 0.000601055 prot_Q99755 [extracellular] + pmet_HMR_8815 [cytosol] -> ADP [cytosol] + phosphatidylinositol-3,5-bisphosphate [cytosol]. (No1), encoded by PIP5K1A.
- -> prot_Q99759 in the extracellular. prot_Q99759_exchange, encoded by MAP3K3.
- pmet_HMR_9577 [cytosol] + 0.00106838 prot_Q99759 [extracellular] -> ADP [cytosol] + phosphoprotein [cytosol]. (No278), encoded by MAP3K3.
- -> prot_Q99766 in the extracellular. prot_Q99766_exchange, encoded by DMAC2L.
- pmet_HMR_6916 [mitochondria] + 1.16713e-06 prot_Q99766 [extracellular] -> ATP [mitochondria] + 4 H+ [mitochondria] + H2O [mitochondria]. (No67), encoded by DMAC2L.
- -> prot_Q99798 in the extracellular. prot_Q99798_exchange, encoded by ACO2.
- pmet_HMR_4456 [mitochondria] + 5.24109e-05 prot_Q99798 [extracellular] -> isocitrate [mitochondria]. (No1), encoded by ACO2.
- 8.41751e-05 prot_Q99798 [extracellular] + pmet_HMR_4458 [mitochondria] -> citrate [mitochondria]. (No1), encoded by ACO2.
- 8.41751e-05 prot_Q99798 [extracellular] + pmet_HMR_4589 [mitochondria] -> isocitrate [mitochondria]. (No1), encoded by ACO2.
- 0.000252525 prot_Q99798 [extracellular] + pmet_HMR_4456_REV [mitochondria] -> citrate [mitochondria]. (reversible) (No1), encoded by ACO2.
- 5.24109e-05 prot_Q99798 [extracellular] + pmet_HMR_4458_REV [mitochondria] -> cis-aconitate [mitochondria] + H2O [mitochondria]. (reversible) (No1), encoded by ACO2.
- 0.000252525 prot_Q99798 [extracellular] + pmet_HMR_4589_REV [mitochondria] -> cis-aconitate [mitochondria] + H2O [mitochondria]. (reversible) (No1), encoded by ACO2.
- -> prot_Q99807 in the extracellular. prot_Q99807_exchange, encoded by COQ7.
- -> prot_Q99943 in the extracellular. prot_Q99943_exchange, encoded by AGPAT1.
- pmet_HMR_0588 [cytosol] + 1.41723e-07 prot_Q99943 [extracellular] -> CoA [cytosol] + phosphatidate-LD-TAG pool [cytosol]. (No8), encoded by AGPAT1.
- 1.41723e-07 prot_Q99943 [extracellular] + pmet_HMR_0580 [mitochondria] -> CoA [mitochondria] + phosphatidate-CL pool [mitochondria]. (No8), encoded by AGPAT1.
- 1.41723e-07 prot_Q99943 [extracellular] + pmet_HMR_0589 [cytosol] -> CoA [cytosol] + phosphatidate-LD-PC pool [cytosol]. (No8), encoded by AGPAT1.
- 1.41723e-07 prot_Q99943 [extracellular] + pmet_HMR_0590 [cytosol] -> CoA [cytosol] + phosphatidate-LD-PE pool [cytosol]. (No8), encoded by AGPAT1.
- 1.41723e-07 prot_Q99943 [extracellular] + pmet_HMR_0592 [cytosol] -> CoA [cytosol] + phosphatidate-LD-PI pool [cytosol]. (No8), encoded by AGPAT1.
- 1.41723e-07 prot_Q99943 [extracellular] + pmet_HMR_0593 [cytosol] -> CoA [cytosol] + phosphatidate-LD-SM pool [cytosol]. (No8), encoded by AGPAT1.
- -> prot_Q99952 in the extracellular. prot_Q99952_exchange, encoded by PTPN18.
- pmet_HMR_7618 [cytosol] + 1.07666e-06 prot_Q99952 [extracellular] -> L-tyrosine [cytosol] + Pi [cytosol]. (No5), encoded by PTPN18.
- -> prot_Q99956 in the extracellular. prot_Q99956_exchange, encoded by DUSP9.
- pmet_HMR_7618 [cytosol] + 1.07666e-06 prot_Q99956 [extracellular] -> L-tyrosine [cytosol] + Pi [cytosol]. (No28), encoded by DUSP9.
- 1.07666e-06 prot_Q99956 [extracellular] + pmet_HMR_1659 [cytosol] -> ADP [cytosol] + choloyl-CoA [peroxisome] + Pi [cytosol]. (No5), encoded by DUSP9.
- 1.07666e-06 prot_Q99956 [extracellular] + pmet_HMR_9578 [cytosol] -> [protein] [cytosol] + Pi [cytosol]. (No30), encoded by DUSP9.
- 1.07666e-06 prot_Q99956 [extracellular] + pmet_HMR_3008 [cytosol] -> ADP [cytosol] + Pi [cytosol] + propanoyl-CoA [peroxisome]. (No5), encoded by DUSP9.
- 1.07666e-06 prot_Q99956 [extracellular] + pmet_HMR_3011 [cytosol] -> ADP [cytosol] + palmitoyl-CoA [peroxisome] + Pi [cytosol]. (No5), encoded by DUSP9.
- 1.07666e-06 prot_Q99956 [extracellular] + pmet_HMR_3013 [cytosol] -> ADP [cytosol] + linoleoyl-CoA [peroxisome] + Pi [cytosol]. (No5), encoded by DUSP9.
- 1.07666e-06 prot_Q99956 [extracellular] + pmet_HMR_3014 [cytosol] -> ADP [cytosol] + arachidonyl-CoA [peroxisome] + Pi [cytosol]. (No5), encoded by DUSP9.
- 1.07666e-06 prot_Q99956 [extracellular] + pmet_HMR_3017 [cytosol] -> (13Z)-eicosenoyl-CoA [peroxisome] + ADP [cytosol] + Pi [cytosol]. (No5), encoded by DUSP9.
- -> prot_Q99986 in the extracellular. prot_Q99986_exchange, encoded by VRK1.
- pmet_HMR_9577 [cytosol] + 1.73611 prot_Q99986 [extracellular] -> ADP [cytosol] + phosphoprotein [cytosol]. (No64), encoded by VRK1.
- -> prot_Q9BQ39 in the extracellular. prot_Q9BQ39_exchange, encoded by DDX50.
- pmet_HMR_6916 [mitochondria] + 1.25125e-05 prot_Q9BQ39 [extracellular] -> ATP [mitochondria] + 4 H+ [mitochondria] + H2O [mitochondria]. (No43), encoded by DDX50.
- -> prot_Q9BQ50 in the extracellular. prot_Q9BQ50_exchange, encoded by TREX2.
- pmet_HMR_7163 [cytosol] + 0.00106428 prot_Q9BQ50 [extracellular] -> 0.3 dAMP [cytosol] + 0.2 dCMP [cytosol] + 0.2 dGMP [cytosol] + 0.3 dTMP [cytosol]. (No3), encoded by TREX2.
- 0.00106428 prot_Q9BQ50 [extracellular] + pmet_HMR_7164 [cytosol] -> 0.18 AMP [cytosol] + 0.3 CMP [cytosol] + 0.34 GMP [cytosol] + 0.18 UMP [cytosol]. (No3), encoded by TREX2.
- -> prot_Q9BQ69 in the extracellular. prot_Q9BQ69_exchange, encoded by MACROD1.
- pmet_HMR_5336 [cytosol] + 1.66135e-07 prot_Q9BQ69 [extracellular] -> glutamate [cytosol] + glycine [cytosol] + S-[2-carboxy-1-(1H-imidazol-4-yl)ethyl]-L-cysteine [cytosol]. (No7), encoded by MACROD1.
- 1.66135e-07 prot_Q9BQ69 [extracellular] + pmet_HMR_5339 [cytosol] -> acetate [cytosol] + S-[2-carboxy-1-(1H-imidazol-4-yl)ethyl]-L-cysteine [cytosol]. (No7), encoded by MACROD1.
- 1.66135e-07 prot_Q9BQ69 [extracellular] + pmet_HMR_5336_REV [cytosol] -> 2 H+ [cytosol] + H2O [cytosol] + S-[2-carboxy-1-(1H-imidazol-4-yl)ethyl]glutathione [cytosol]. (reversible) (No7), encoded by MACROD1.
- 5.86029e-06 prot_Q9BQ69 [extracellular] + pmet_HMR_5339_REV [cytosol] -> H2O [cytosol] + N-acetyl-S-[2-carboxy-1-(1H-imidazol-4-yl)ethyl]-L-cysteine [cytosol]. (reversible) (No7), encoded by MACROD1.
- -> prot_Q9BQG0 in the extracellular. prot_Q9BQG0_exchange, encoded by MYBBP1A.
- pmet_HMR_7160 [cytosol] + 0.00677507 prot_Q9BQG0 [extracellular] -> DNA [cytosol] + PPi [cytosol]. (No16), encoded by MYBBP1A.
- -> prot_Q9BQG2 in the extracellular. prot_Q9BQG2_exchange, encoded by NUDT12.
- pmet_HMR_4255 [cytosol] + 0.237417 prot_Q9BQG2 [extracellular] -> AMP [cytosol] + nicotinate ribonucleotide [cytosol]. (No1), encoded by NUDT12.
- -> prot_Q9BQI3 in the extracellular. prot_Q9BQI3_exchange, encoded by EIF2AK1.
- pmet_HMR_9577 [cytosol] + 1.73611 prot_Q9BQI3 [extracellular] -> ADP [cytosol] + phosphoprotein [cytosol]. (No52), encoded by EIF2AK1.
- -> prot_Q9BQK8 in the extracellular. prot_Q9BQK8_exchange, encoded by LPIN3.
- pmet_HMR_0746 [cytosol] + 7.84683e-07 prot_Q9BQK8 [extracellular] -> Pi [cytosol] + sphinganine [cytosol]. (No3), encoded by LPIN3.
- 7.84683e-07 prot_Q9BQK8 [extracellular] + pmet_HMR_0767 [cytosol] -> ceramide pool [cytosol] + Pi [cytosol]. (No5), encoded by LPIN3.
- 7.84683e-07 prot_Q9BQK8 [extracellular] + pmet_HMR_0775 [cytosol] -> Pi [cytosol] + sphingosine [cytosol]. (No3), encoded by LPIN3.
- 7.84683e-07 prot_Q9BQK8 [extracellular] + pmet_HMR_0596 [cytosol] -> 1,2-diacylglycerol-LD-TAG pool [cytosol] + Pi [cytosol]. (No5), encoded by LPIN3.
- 7.84683e-07 prot_Q9BQK8 [extracellular] + pmet_HMR_0597 [cytosol] -> 1,2-diacylglycerol-LD-PC pool [cytosol] + Pi [cytosol]. (No5), encoded by LPIN3.
- 7.84683e-07 prot_Q9BQK8 [extracellular] + pmet_HMR_0598 [cytosol] -> 1,2-diacylglycerol-LD-PE pool [cytosol] + Pi [cytosol]. (No5), encoded by LPIN3.
- 7.84683e-07 prot_Q9BQK8 [extracellular] + pmet_HMR_0599 [cytosol] -> 1,2-diacylglycerol-LD-PS pool [cytosol] + Pi [cytosol]. (No5), encoded by LPIN3.
- 7.84683e-07 prot_Q9BQK8 [extracellular] + pmet_HMR_0601 [cytosol] -> 1,2-diacylglycerol-LD-SM pool [cytosol] + Pi [cytosol]. (No5), encoded by LPIN3.
- 7.84683e-07 prot_Q9BQK8 [extracellular] + pmet_HMR_7598 [cytosol] -> 1-alkyl-2-acylglycerol [cytosol] + Pi [cytosol]. (No5), encoded by LPIN3.
- -> prot_Q9BRC7 in the extracellular. prot_Q9BRC7_exchange, encoded by PLCD4.